Lactobacillus plantarum strain Nizo2766 (Tjmoutinho/Lactobacillus): Fructose and mannose metabolism
Organism: Lactiplantibacillus plantarum
7 reactions and 9 genes.
The model file names no subsystems; reactions are grouped by the subsystem or pathway that their identifiers have in BiGG, VMH, KEGG or MetaCyc, so a group may be only a fragment of its pathway.

reaction | equation | compartment | EC | gene rule | PMID
rxn03886_c: D-sorbitol-6-phosphate:NAD 2-oxidoreductase | NAD + Sorbitol 6-phosphate ⇌ NADH + H+ + D-fructose-6-phosphate | cytosol | 1.1.1.140 | 1590_._212_._peg_._1458 or 1590_._212_._peg_._1458 | -
rxn02262_c: ATP:6-deoxy-L-galactose 1-phosphotransferase | ATP + L-Fucose ⇌ ADP + H+ + L-Fucose 1-phosphate | cytosol | 2.7.1.52 | 1590_._212_._peg_._2223 | -
rxn00627_c: ATP:D-fructose 1-phosphotransferase | ATP + D-Fructose ⇌ ADP + H+ + D-fructose-1-phosphate | cytosol | 2.7.1.3 | 1590_._212_._peg_._1986 | -
rxn01492_c: ATP:D-fructose-1-phosphate 6-phosphotransferase | ATP + D-fructose-1-phosphate ⇌ ADP + H+ + D-fructose-1,6-bisphosphate | cytosol | 2.7.1.56 | 1590_._212_._peg_._2223 or 1590_._212_._peg_._1220 | -
rxn01870_c: D-Fructose 1-phosphate D-glyceraldehyde-3-phosphate-lyase | D-fructose-1-phosphate ⇌ Glycerone-phosphate + D-Glyceraldehyde | cytosol | 4.1.2.13 | 1590_._212_._peg_._687 | -
rxn01621_c: L-Rhamnulose-1-phosphate lactaldehyde-lyase | L-Rhamnulose 1-phosphate ⇌ Glycerone-phosphate + L-Lactaldehyde | cytosol | 4.1.2.19 | 1590_._212_._peg_._1077 or 1590_._212_._peg_._1486 | -
rxn00780_c: ATP:D-glyceraldehyde 3-phosphotransferase | ATP + D-Glyceraldehyde ⇌ ADP + H+ + Glyceraldehyde3-phosphate | cytosol | 2.7.1.28 | 1590_._212_._peg_._1256 or 1590_._212_._peg_._394 | -

Genes: 1590_._212_._peg_._1256, 1590_._212_._peg_._394, 1590_._212_._peg_._2223, 1590_._212_._peg_._1220, 1590_._212_._peg_._1458, 1590_._212_._peg_._1986, 1590_._212_._peg_._687, 1590_._212_._peg_._1077, 1590_._212_._peg_._1486